Glycerophospholipid metabolism - Halomonas sp. SS10-MC5
KEGG pathway hcam00564
Organism: Halomonas sp. SS10-MC5 (Prokaryotes > Bacteria > other Gammaproteobacteria > Halomonas)
The steps and any description are KEGG's general ones. This genome's genes are matched to them by orthology.
Class: Metabolism > Lipid metabolism

[Phosphatidylethanolamine (PE) biosynthesis, PA => PS => PE (module M00093, complete in this genome)]
1. Phosphatidate => CDP-diacylglycerol. CTP + Phosphatidate <=> Diphosphate + CDP-diacylglycerol (R01799, EC 2.7.7.41). Catalysed by phosphatidate cytidylyltransferase: I4484_02610.
2. CDP-diacylglycerol => Phosphatidylserine. CDP-diacylglycerol + L-Serine <=> CMP + Phosphatidylserine (R01800, EC 2.7.8.8). Catalysed by CDP-diacylglycerol---serine O-phosphatidyltransferase: pssA (I4484_18495).
3. Phosphatidylserine => Phosphatidylethanolamine. Phosphatidylserine <=> Phosphatidylethanolamine + CO2 (R02055, EC 4.1.1.65). Catalysed by phosphatidylserine decarboxylase: psd (I4484_14900).

[Further reactions]
* 1,2-Diacyl-sn-glycerol => Phosphatidate. ATP + 1,2-Diacyl-sn-glycerol <=> ADP + Phosphatidate (R02240, EC 2.7.1.107). Catalysed by diacylglycerol kinase (ATP): I4484_19125.
* Phosphatidylcholine => 1-Acyl-sn-glycero-3-phosphocholine. Phosphatidylcholine + H2O <=> 1-Acyl-sn-glycero-3-phosphocholine + Fatty acid (R01315, EC 3.1.1.4). Catalysed by phospholipase A1/A2: I4484_07815.
* Phosphatidylcholine => 2-Acyl-sn-glycero-3-phosphocholine. Phosphatidylcholine + H2O <=> 2-Acyl-sn-glycero-3-phosphocholine + Fatty acid (R01316, EC 3.1.1.32). Catalysed by phospholipase A1/A2: I4484_07815.
* sn-Glycero-3-phosphocholine => sn-Glycerol 3-phosphate + Choline. sn-Glycero-3-phosphocholine + H2O <=> Choline + sn-Glycerol 3-phosphate (R01030, EC 3.1.4.46). Catalysed by glycerophosphoryl diester phosphodiesterase: I4484_09965, I4484_13925, I4484_03355.
* sn-Glycerol 3-phosphate <=> Glycerone phosphate. sn-Glycerol 3-phosphate + NAD+ <=> Glycerone phosphate + NADH + H+ (R00842, EC 1.1.1.94). Catalysed by glycerol-3-phosphate dehydrogenase (NAD(P)+): I4484_14670.
* 1-Acyl-sn-glycerol 3-phosphate => Phosphatidate. Phosphatidate + CoA <=> 1-Acyl-sn-glycerol 3-phosphate + Acyl-CoA (R02241, EC 2.3.1.51). Catalysed by 1-acyl-sn-glycerol-3-phosphate acyltransferase: I4484_18210, I4484_02280.
* sn-Glycerol 3-phosphate <=> Glycerone phosphate. sn-Glycerol 3-phosphate + NADP+ <=> Glycerone phosphate + NADPH + H+ (R00844, EC 1.1.1.94). Catalysed by glycerol-3-phosphate dehydrogenase (NAD(P)+): I4484_14670.
* sn-Glycerol 3-phosphate <=> Glycerone phosphate. sn-Glycerol 3-phosphate + FAD <=> Glycerone phosphate + FADH2 (R00848, EC 1.1.5.3). Catalysed by glycerol-3-phosphate dehydrogenase: glpD (I4484_09695), I4484_14060.
* sn-Glycerol 3-phosphate => 1-Acyl-sn-glycerol 3-phosphate. sn-Glycerol 3-phosphate + Acyl-CoA <=> 1-Acyl-sn-glycerol 3-phosphate + CoA (R00851, EC 2.3.1.15). Catalysed by glycerol-3-phosphate O-acyltransferase: plsB (I4484_04330).
* sn-Glycerol 3-phosphate => CDP-glycerol. CTP + sn-Glycerol 3-phosphate <=> Diphosphate + CDP-glycerol (R00856, EC 2.7.7.39). Catalysed by glycerol-3-phosphate cytidylyltransferase: I4484_00935.
* sn-Glycerol 3-phosphate => 1-Acyl-sn-glycerol 3-phosphate. Acyl phosphate + sn-Glycerol 3-phosphate <=> 1-Acyl-sn-glycerol 3-phosphate + Orthophosphate (R12241, EC 2.3.1.275). Catalysed by acyl phosphate:glycerol-3-phosphate acyltransferase: plsY (I4484_04920).
* Phosphatidylserine => 2-Acyl-sn-glycero-3-phosphoserine. Phosphatidylserine + H2O <=> 2-Acyl-sn-glycero-3-phosphoserine + Fatty acid (R04034, EC 3.1.1.32). Catalysed by phospholipase A1/A2: I4484_07815.
* Phosphatidylethanolamine => 1-Acyl-sn-glycero-3-phosphoethanolamine. Phosphatidylethanolamine + H2O <=> 1-Acyl-sn-glycero-3-phosphoethanolamine + Fatty acid (R02053, EC 3.1.1.4). Catalysed by phospholipase A1/A2: I4484_07815.
* sn-Glycero-3-phosphoethanolamine => Ethanolamine + sn-Glycerol 3-phosphate. sn-Glycero-3-phosphoethanolamine + H2O <=> Ethanolamine + sn-Glycerol 3-phosphate (R01470, EC 3.1.4.46). Catalysed by glycerophosphoryl diester phosphodiesterase: I4484_09965, I4484_13925, I4484_03355.
* Phosphatidylethanolamine => 2-Acyl-sn-glycero-3-phosphoethanolamine. Phosphatidylethanolamine + H2O <=> 2-Acyl-sn-glycero-3-phosphoethanolamine + Fatty acid (R02054, EC 3.1.1.32). Catalysed by phospholipase A1/A2: I4484_07815.
* CDP-diacylglycerol => Phosphatidylglycerophosphate. CDP-diacylglycerol + sn-Glycerol 3-phosphate <=> CMP + Phosphatidylglycerophosphate (R01801, EC 2.7.8.5). Catalysed by CDP-diacylglycerol---glycerol-3-phosphate 3-phosphatidyltransferase: pgsA (I4484_12800).
* Phosphatidylglycerophosphate => Phosphatidylglycerol. Phosphatidylglycerophosphate + H2O <=> Phosphatidylglycerol + Orthophosphate (R02029, EC 3.1.3.27). Catalysed by phosphatidylglycerophosphatase A: I4484_15345.
* Phosphatidylglycerol => Cardiolipin. 2 Phosphatidylglycerol <=> Cardiolipin + Glycerol (R07390, EC 2.7.8.-). Catalysed by cardiolipin synthase A/B: cls (I4484_11140), clsB (I4484_17300), I4484_18035, I4484_04335.
* Phosphatidylglycerol => Cardiolipin. Phosphatidylglycerol + Phosphatidylethanolamine <=> Cardiolipin + Ethanolamine (R11062, EC 2.7.8.-). Catalysed by cardiolipin synthase C: I4484_18155.

[Modules complete in this genome]
* Phosphatidylethanolamine (PE) biosynthesis, PA => PS => PE (M00093)
